One subsystem of GCA_002925905.1 (dienerlab/2026_strain_course), a genome-scale metabolic model of an organism or community that the file does not name: 7 reactions and 1 gene.

1. 1D-myo-Inositol 1-phosphate phosphohydrolase, EC 3.1.3.25
   H2O + Inositol 1-phosphate -> Phosphate + L-Inositol  (cytosol)
   Genes: PRDB01000014_1_47

2. 1D-myo-Inositol 4-phosphate phosphohydrolase, EC 3.1.3.25
   H2O + Inositol 4-phosphate -> Phosphate + L-Inositol  (cytosol)
   Genes: PRDB01000014_1_47

3. 1D-myo-Inositol 3-phosphate phosphohydrolase, EC 3.1.3.25
   H2O + Inositol 3-phosphate -> Phosphate + L-Inositol  (cytosol)
   Genes: PRDB01000014_1_47

4. myo-inositol-phosphate phosphohydrolase, EC 3.1.3.25
   H2O + myo-Inositol phosphate -> Phosphate + L-Inositol  (cytosol)
   Genes: PRDB01000014_1_47

5. RXN-10953, EC 3.1.3.25
   H2O + L-myo-Inositol 5-phosphate -> Phosphate + H+ + L-Inositol  (cytosol)
   Genes: PRDB01000014_1_47

6. RXN-10949, EC 3.1.3.25
   H2O + (1R,2R,3R,4R,5R,6S)-2,3,4,5,6-pentahydroxycyclohexyl phosphate -> Phosphate + L-Inositol  (cytosol)
   Genes: PRDB01000014_1_47

7. myo-Inositol Synthesis, EC 3.1.3.25
   H2O + D-glucose-6-phosphate -> Phosphate + L-Inositol  (cytosol)
   Genes: PRDB01000014_1_47

Subsystem: myo-inositol biosynthesis